AGORA2 Salmonella enterica subsp houtenae serovar 16 z4 z32 str RKS3027: Others
Organism: Salmonella enterica subsp houtenae serovar 16 z4 z32 str RKS3027
5 reactions and 6 genes.

reaction | equation | compartment | EC | gene rule | PMID
CRNCDH: Carnityl-CoA dehydratse | L-Carnitinyl-CoA <=> crotonobetainyl-CoA + H2O | cytosol | 4.2.1.149 | D088_RS1000000972640 | -
DHBS: 2,3-dihydroxybenzoate adenylate synthase | 2,3-Dihydroxybenzoate + ATP + H+ => (2,3-Dihydroxybenzoyl)adenylate + Diphosphate | cytosol | 2.7.7.58 | D088_RS1000000974715 | -
PRODTHLOX: NADPH protein-disulfide oxidoreductase | NADP+ + Protein dithiol <=> H+ + NADPH + Protein disulfide | cytosol | - | D088_RS1000000990525 | -
TCBO: Tricarballylate oxidase | Ubiquinone-8 + Tricarballylate => cis-Aconitate + Ubiquinol-8 | cytosol | - | D088_RS1000000975005 and D088_RS1000000975000 | -
TRDOXOX: Peptide-methionine thioredoxin-disulfide S-oxidoreductase | H2O + Peptide-L-methionine + Oxidized thioredoxin <=> Peptide-L-methionine (R)-S-oxide + Reduced thioredoxin | cytosol | - | D088_RS1000000977395 | -